ec042 (PaulineGHG/aucomana): pyrimidine deoxyribonucleosides salvage
Organism: an organism or community that the file does not name
4 reactions and 5 genes.

- H+ + 2'-deoxycytidine + H2O → 2'-deoxyuridine + ammonium in the cytosol. cytidine deaminase, encoded by (EC042_2375) or (EC042_2763).
- 2'-deoxyuridine + ATP → H+ + dUMP + ADP in the cytosol. thymidine kinase, encoded by EC042_1293.
- a 5,10-methylenetetrahydrofolate + dUMP → dTMP + a 7,8-dihydrofolate in the cytosol. thymidylate synthase, encoded by (EC042_3024) or (EC042_4226).
- ATP + thymidine → H+ + dTMP + ADP in the cytosol. thymidine kinase, encoded by EC042_1293.

Genes: EC042_2375, EC042_2763, EC042_1293, EC042_3024, EC042_4226